Pathway: 2-Oxocarboxylic acid metabolism - Falco rusticolus (gyrfalcon)
KEGG pathway frs01210
Organism: Falco rusticolus (gyrfalcon) (Eukaryotes > Animals > Birds > Falconiformes)
Genes are placed on KEGG's reference pathway by orthology. The organism may not use every step.
Only part of this genome's gene assignments is listed here.
Class: Pathway map

## Citrate cycle, first carbon oxidation, oxaloacetate => 2-oxoglutarate (module M00010, complete in this genome)
(1) Oxaloacetate + Acetyl-CoA => Citrate. Reaction R00351.
(2) Citrate => Isocitrate. Citrate <=> cis-Aconitate + H2O (R01325, EC 4.2.1.3). Catalysed by aconitate hydratase: ACO1 (119141908), ACO2 (119149075). Then: Isocitrate <=> cis-Aconitate + H2O (R01900, EC 4.2.1.3). Catalysed by aconitate hydratase: ACO1, ACO2. Alternatively: Citrate <=> Isocitrate (R01324, EC 4.2.1.3). Catalysed by aconitate hydratase: ACO1, ACO2.
(3) Isocitrate => 2-Oxoglutarate. Isocitrate + NADP+ <=> Oxalosuccinate + NADPH + H+ (R01899, EC 1.1.1.42). Catalysed by isocitrate dehydrogenase: IDH2 (119151212), IDH1 (119152637). Then: Oxalosuccinate <=> 2-Oxoglutarate + CO2 (R00268, EC 1.1.1.42). Catalysed by isocitrate dehydrogenase: IDH2, IDH1. Alternatively: Isocitrate + NADP+ <=> 2-Oxoglutarate + CO2 + NADPH + H+ (R00267, EC 1.1.1.42). Catalysed by isocitrate dehydrogenase: IDH2, IDH1. Alternatively: Isocitrate + NAD+ <=> 2-Oxoglutarate + CO2 + NADH + H+ (R00709, EC 1.1.1.41). Catalysed by isocitrate dehydrogenase (NAD+): IDH3B (119148522), IDH3A (119151101).

## Further reactions
N-Acetylornithine => L-Ornithine. N-Acetylornithine + H2O <=> Acetate + L-Ornithine (R00669, EC 3.5.1.14). Catalysed by aminoacylase: ACY1 (119147732).
Links 2-Oxoglutarate + L-Phenylalanine and L-Glutamate + Phenylpyruvate. L-Phenylalanine + 2-Oxoglutarate <=> Phenylpyruvate + L-Glutamate (R00694, EC 2.6.1.1). Catalysed by aspartate aminotransferase, mitochondrial: GOT2 (119157735).
Links 2-Oxoglutarate + L-Tyrosine and L-Glutamate + 3-(4-Hydroxyphenyl)pyruvate. L-Tyrosine + 2-Oxoglutarate <=> 3-(4-Hydroxyphenyl)pyruvate + L-Glutamate (R00734, EC 2.6.1.1). Catalysed by aspartate aminotransferase, mitochondrial: GOT2.
2-Oxoglutarate => Succinyl-CoA. 2-Oxoglutarate + CoA + NAD+ <=> Succinyl-CoA + CO2 + NADH + H+ (R08549, EC 1.2.1.105). Catalysed by 2-oxoglutarate dehydrogenase E1 component: OGDH (119140330), OGDHL (119153882); dihydrolipoyl dehydrogenase: DLD (119149375); 2-oxoglutarate dehydrogenase E2 component (dihydrolipoamide succinyltransferase): DLST (119151078).
2-Oxoadipate => Glutaryl-CoA. 2-Oxoadipate + CoA + NAD+ <=> Glutaryl-CoA + CO2 + NADH + H+ (R01933, EC 1.2.1.-). Catalysed by dihydrolipoyl dehydrogenase: DLD; 2-oxoglutarate dehydrogenase E2 component (dihydrolipoamide succinyltransferase): DLST; 2-oxoadipate dehydrogenase E1 component: DHTKD1 (119148215).
2-Oxoadipate <=> L-2-Aminoadipate. L-2-Aminoadipate + 2-Oxoglutarate <=> 2-Oxoadipate + L-Glutamate (R01939, EC 2.6.1.39). Catalysed by kynurenine/2-aminoadipate aminotransferase: AADAT (119148947).
Pyruvate => Acetyl-CoA. Pyruvate + CoA + NAD+ <=> Acetyl-CoA + CO2 + NADH + H+ (R00209, EC 1.2.1.104). Catalysed by pyruvate dehydrogenase E1 component subunit beta: PDHB (119146458); dihydrolipoyl dehydrogenase: DLD; pyruvate dehydrogenase E2 component (dihydrolipoyllysine-residue acetyltransferase): DLAT (119158323).
3-Methyl-2-oxobutanoic acid => 2-Methylpropanoyl-CoA. 3-Methyl-2-oxobutanoic acid + CoA + NAD+ <=> 2-Methylpropanoyl-CoA + CO2 + NADH + H+ (R01210, EC 1.2.1.25). Catalysed by 2-oxoisovalerate dehydrogenase E1 component subunit alpha: BCKDHA (119142034); dihydrolipoyl dehydrogenase: DLD; 2-oxoisovalerate dehydrogenase E2 component (dihydrolipoyl transacylase): DBT (119155723).
2-Oxobutanoate <=> (S)-2-Aminobutanoate. L-Alanine + 2-Oxobutanoate <=> Pyruvate + (S)-2-Aminobutanoate (R10992, EC 2.6.1.44). Catalysed by alanine-glyoxylate transaminase / (R)-3-amino-2-methylpropionate-pyruvate transaminase: AGXT2 (119141097).
(S)-3-Methyl-2-oxopentanoic acid => (S)-2-Methylbutanoyl-CoA. (S)-3-Methyl-2-oxopentanoic acid + CoA + NAD+ <=> (S)-2-Methylbutanoyl-CoA + CO2 + NADH + H+ (R03171, EC 1.2.1.25). Catalysed by 2-oxoisovalerate dehydrogenase E1 component subunit alpha: BCKDHA; dihydrolipoyl dehydrogenase: DLD; 2-oxoisovalerate dehydrogenase E2 component (dihydrolipoyl transacylase): DBT.
Oxaloacetate <=> L-Aspartate. L-Aspartate + 2-Oxoglutarate <=> Oxaloacetate + L-Glutamate (R00355, EC 2.6.1.1). Catalysed by aspartate aminotransferase, mitochondrial: GOT2.
4-Methyl-2-oxopentanoate => 3-Methylbutanoyl-CoA. 4-Methyl-2-oxopentanoate + CoA + NAD+ <=> 3-Methylbutanoyl-CoA + CO2 + NADH + H+ (R01651, EC 1.2.1.25). Catalysed by 2-oxoisovalerate dehydrogenase E1 component subunit alpha: BCKDHA; dihydrolipoyl dehydrogenase: DLD; 2-oxoisovalerate dehydrogenase E2 component (dihydrolipoyl transacylase): DBT.
L-Alanine <=> Pyruvate. L-Alanine + Glyoxylate <=> Pyruvate + Glycine (R00369, EC 2.6.1.44). Catalysed by alanine-glyoxylate transaminase / (R)-3-amino-2-methylpropionate-pyruvate transaminase: AGXT2; alanine-glyoxylate transaminase / serine-glyoxylate transaminase / serine-pyruvate transaminase: AGXT (119156484).

## Modules complete in this genome
Lysine degradation, lysine => saccharopine => acetoacetyl-CoA (M00032)
Citrate cycle, first carbon oxidation, oxaloacetate => 2-oxoglutarate (M00010)
Citrate cycle, second carbon oxidation, 2-oxoglutarate => oxaloacetate (M00011)
